One subsystem of AGORA2 Enterobacter sp MGH 8, a genome-scale metabolic model of Enterobacter sp MGH 8, version 2.01: 14 reactions and 14 genes.

reaction | equation | compartment | EC | gene rule | PMID
arabinose-5-phosphate isomerase | D-ribulose 5-phosphate(2-) <=> D-Arabinose 5-phosphate | cytosol | 5.3.1.13 | L354_RS04210 | -
altronate hydrolase | D-Altronate => 2-Dehydro-3-deoxy-D-gluconate + H2O | cytosol | 4.2.1.7 | L354_RS04660 | -
2-dehydro-3-deoxygluconokinase | 2-Dehydro-3-deoxy-D-gluconate + ATP => 2-Dehydro-3-deoxy-D-gluconate 6-phosphate + ADP + H+ | cytosol | 2.7.1.178, 2.7.1.45 | L354_RS02620 | -
L-arabinose isomerase | L-arabinose <=> L-Ribulose | cytosol | 5.3.1.4 | L354_RS19635 | -
glucuronate isomerase (D-glucuronate) | D-glucuronate <=> D-Fructuronate | cytosol | 5.3.1.12 | L354_RS04655 | -
Mannonate oxidoreductase | D-Mannonate + NAD+ <=> D-Fructuronate + H+ + NADH | cytosol | 1.1.1.57 | L354_RS09350 or L354_RS13535 | -
glucuronate isomerase (D-galacturonate) | D-Galacturonate <=> D-Tagaturonate | cytosol | 5.3.1.12 | L354_RS04655 | -
tagaturonate reductase | D-Altronate + NAD+ <=> H+ + NADH + D-Tagaturonate | cytosol | 1.1.1.58 | L354_RS12850 | -
3-keto-L-gulonate 6-phosphate decarboxylase | 3-keto-L-gulonate-6-phosphate + H+ => CO2 + L-Xylulose 5-phosphate | cytosol | 4.1.1.85 | L354_RS20880 | -
L-ribulose-5-phosphate 3-epimerase | L-Ribulose 5-phosphate <=> L-Xylulose 5-phosphate | cytosol | 5.1.3.22, 5.-.-.- | L354_RS20875 | -
D-mannonate hydrolyase | D-Mannonate => 2-Dehydro-3-deoxy-D-gluconate + H2O | cytosol | 4.2.1.8 | L354_RS09355 | -
L-ribulose-phosphate 4-epimerase | L-Ribulose 5-phosphate <=> D-xylulose 5-phosphate(2-) | cytosol | 5.1.3.4 | L354_RS19640 | -
Rhamnulokinase | ATP + L-xylulose <=> ADP + H+ + L-Xylulose 1-phosphate | cytosol | 2.7.1.5 | L354_RS01990 | -
xylose isomerase | aldehydo-D-xylose <=> D-xylulose | cytosol | 5.3.1.5 | L354_RS02465 | -

Subsystem: Pentose and glucuronate interconversions